Biosynthesis of secondary metabolites - Alteromonas ulvae (part 3 of 3)
KEGG pathway auv01110
Organism: Alteromonas ulvae (Prokaryotes > Bacteria > other Gammaproteobacteria > Alteromonas)
Projected from a reference pathway through KEGG orthologs, so not all of it need apply to this organism.
Only part of this genome's gene assignments is listed here.

[Further reactions]
- Phosphatidylcholine <=> Phosphatidate. Phosphatidylcholine + H2O <=> Phosphatidate + Choline (R01310, EC 3.1.4.4). Catalysed by phospholipase D1/2: ACOJR9_15690.
- Phosphatidate <=> 1-Acyl-sn-glycerol 3-phosphate. Phosphatidate + CoA <=> 1-Acyl-sn-glycerol 3-phosphate + Acyl-CoA (R02241, EC 2.3.1.51). Catalysed by 1-acyl-sn-glycerol-3-phosphate acyltransferase: ACOJR9_15335.
- Links Triacylglycerol and 1,2-Diacyl-sn-glycerol. Triacylglycerol + CoA <=> 1,2-Diacyl-sn-glycerol + Acyl-CoA (R02251, EC 2.3.1.20). Catalysed by wax synthase / diacylglycerol O-acyltransferase: ACOJR9_12330.
- Phosphatidylcholine <=> (9Z,12Z,15Z)-Octadecatrienoic acid. Phosphatidylcholine + H2O <=> 1-Acyl-sn-glycero-3-phosphocholine + (9Z,12Z,15Z)-Octadecatrienoic acid (R07859, EC 3.1.1.4). Catalysed by phospholipase A1/A2: ACOJR9_13090.
- Phosphatidylcholine <=> (9Z,12Z,15Z)-Octadecatrienoic acid. Phosphatidylcholine + H2O <=> 2-Acyl-sn-glycero-3-phosphocholine + (9Z,12Z,15Z)-Octadecatrienoic acid (R07860, EC 3.1.1.32). Catalysed by phospholipase A1/A2: ACOJR9_13090.
- ADP <=> ATP. ATP + NDP <=> ADP + Nucleoside triphosphate (R00331, EC 2.7.4.6). Catalysed by nucleoside-diphosphate kinase: ndk (ACOJR9_13165).
- L-Glutamate 5-semialdehyde <=> L-Glutamyl 5-phosphate. L-Glutamate 5-semialdehyde + Orthophosphate + NADP+ <=> L-Glutamyl 5-phosphate + NADPH + H+ (R03313, EC 1.2.1.41). Catalysed by glutamate-5-semialdehyde dehydrogenase: ACOJR9_10475.
- N-Acetyl-L-glutamate 5-semialdehyde <=> N-Acetyl-L-glutamate 5-phosphate. N-Acetyl-L-glutamate 5-semialdehyde + Orthophosphate + NADP+ <=> N-Acetyl-L-glutamate 5-phosphate + NADPH + H+ (R03443, EC 1.2.1.38). Catalysed by N-acetyl-gamma-glutamyl-phosphate reductase: argC (ACOJR9_02140).
- sn-Glycerol 3-phosphate <=> Glycerone phosphate. sn-Glycerol 3-phosphate + NAD+ <=> Glycerone phosphate + NADH + H+ (R00842, EC 1.1.1.94). Catalysed by glycerol-3-phosphate dehydrogenase (NAD(P)+): gpsA (ACOJR9_02175).
- sn-Glycerol 3-phosphate <=> Glycerone phosphate. sn-Glycerol 3-phosphate + NADP+ <=> Glycerone phosphate + NADPH + H+ (R00844, EC 1.1.1.94). Catalysed by glycerol-3-phosphate dehydrogenase (NAD(P)+): gpsA.
- sn-Glycerol 3-phosphate <=> Glycerone phosphate. sn-Glycerol 3-phosphate + FAD <=> Glycerone phosphate + FADH2 (R00848, EC 1.1.5.3). Catalysed by glycerol-3-phosphate dehydrogenase: glpD (ACOJR9_01530).
- sn-Glycerol 3-phosphate <=> 1-Acyl-sn-glycerol 3-phosphate. sn-Glycerol 3-phosphate + Acyl-CoA <=> 1-Acyl-sn-glycerol 3-phosphate + CoA (R00851, EC 2.3.1.15). Catalysed by glycerol-3-phosphate O-acyltransferase: plsB (ACOJR9_18575).
- sn-Glycerol 3-phosphate <=> 1-Acyl-sn-glycerol 3-phosphate. Acyl phosphate + sn-Glycerol 3-phosphate <=> 1-Acyl-sn-glycerol 3-phosphate + Orthophosphate (R12241, EC 2.3.1.275). Catalysed by acyl phosphate:glycerol-3-phosphate acyltransferase: plsY (ACOJR9_03420).
- D-Ribulose 5-phosphate <=> D-Xylulose 5-phosphate (R01529, EC 5.1.3.1). Catalysed by ribulose-phosphate 3-epimerase: rpe (ACOJR9_02030).
- 2-Polyprenyl-6-methoxy-1,4-benzoquinone <=> 2-Polyprenyl-3-methyl-6-methoxy-1,4-benzoquinone. 2-Polyprenyl-6-methoxy-1,4-benzoquinone + S-Adenosyl-L-methionine <=> 2-Polyprenyl-3-methyl-6-methoxy-1,4-benzoquinone + S-Adenosyl-L-homocysteine (R08774). Catalysed by demethylmenaquinone methyltransferase / 2-methoxy-6-polyprenyl-1,4-benzoquinol methylase: ubiE.
- 2-Polyprenyl-3-methyl-6-methoxy-1,4-benzoquinone <=> 2-Polyprenyl-3-methyl-5-hydroxy-6-methoxy-1,4-benzoquinone. 2-Polyprenyl-3-methyl-6-methoxy-1,4-benzoquinone + Reduced acceptor + Oxygen <=> 2-Polyprenyl-3-methyl-5-hydroxy-6-methoxy-1,4-benzoquinone + Acceptor + H2O (R08775, EC 1.14.13.-). Catalysed by 3-demethoxyubiquinol 3-hydroxylase: ACOJR9_07285; 3-demethoxyubiquinol 3-hydroxylase: ACOJR9_11015.
- D-Fructose 6-phosphate <=> D-Fructose 1,6-bisphosphate. ATP + D-Fructose 6-phosphate <=> ADP + D-Fructose 1,6-bisphosphate (R00756, EC 2.7.1.11). Catalysed by 6-phosphofructokinase 1: ACOJR9_09580.
- D-Fructose 1,6-bisphosphate <=> Glycerone phosphate + D-Glyceraldehyde 3-phosphate (R01068, EC 4.1.2.13). Catalysed by fructose-bisphosphate aldolase, class I: ACOJR9_03935.
- D-Glyceraldehyde 3-phosphate <=> Glycerone phosphate (R01015, EC 5.3.1.1). Catalysed by triosephosphate isomerase (TIM): tpiA (ACOJR9_10550).
- D-Glyceraldehyde 3-phosphate <=> 3-Phospho-D-glyceroyl phosphate. D-Glyceraldehyde 3-phosphate + Orthophosphate + NAD+ <=> 3-Phospho-D-glyceroyl phosphate + NADH + H+ (R01061, EC 1.2.1.12). Catalysed by glyceraldehyde 3-phosphate dehydrogenase (phosphorylating): ACOJR9_11600, gap (ACOJR9_11635).
- D-Glyceraldehyde 3-phosphate + D-Fructose 6-phosphate <=> D-Erythrose 4-phosphate + D-Xylulose 5-phosphate. D-Fructose 6-phosphate + D-Glyceraldehyde 3-phosphate <=> D-Erythrose 4-phosphate + D-Xylulose 5-phosphate (R01067, EC 2.2.1.1). Catalysed by transketolase: tkt (ACOJR9_03920).
- D-Glyceraldehyde 3-phosphate + Sedoheptulose 7-phosphate <=> D-Xylulose 5-phosphate + D-Ribose 5-phosphate. Sedoheptulose 7-phosphate + D-Glyceraldehyde 3-phosphate <=> D-Ribose 5-phosphate + D-Xylulose 5-phosphate (R01641, EC 2.2.1.1). Catalysed by transketolase: tkt.
- D-Ribose 5-phosphate <=> 5-Phospho-alpha-D-ribose 1-diphosphate. ATP + D-Ribose 5-phosphate <=> AMP + 5-Phospho-alpha-D-ribose 1-diphosphate (R01049, EC 2.7.6.1). Catalysed by ribose-phosphate pyrophosphokinase: ACOJR9_07420.
- D-Ribose 5-phosphate <=> D-Ribulose 5-phosphate (R01056, EC 5.3.1.6). Catalysed by ribose 5-phosphate isomerase A: rpiA (ACOJR9_14375).
- D-Glyceraldehyde 3-phosphate + Sedoheptulose 7-phosphate <=> D-Erythrose 4-phosphate + D-Fructose 6-phosphate. Sedoheptulose 7-phosphate + D-Glyceraldehyde 3-phosphate <=> D-Erythrose 4-phosphate + D-Fructose 6-phosphate (R08575, EC 2.2.1.2). Catalysed by transaldolase: tal (ACOJR9_14845).
- D-Fructose 6-phosphate <=> D-Fructose 1,6-bisphosphate. D-Fructose 1,6-bisphosphate + H2O <=> D-Fructose 6-phosphate + Orthophosphate (R00762, EC 3.1.3.11). Catalysed by fructose-1,6-bisphosphatase I: ACOJR9_01405.
- 2-Oxoadipate <=> Glutaryl-CoA. 2-Oxoadipate + CoA + NAD+ <=> Glutaryl-CoA + CO2 + NADH + H+ (R01933, EC 1.2.1.-). Catalysed by dihydrolipoyl dehydrogenase: lpdA; 2-oxoglutarate dehydrogenase E2 component (dihydrolipoamide succinyltransferase): odhB.
- Indole <=> L-Tryptophan. L-Serine + Indole <=> L-Tryptophan + H2O (R00674, EC 4.2.1.20). Catalysed by tryptophan synthase alpha chain: trpA; tryptophan synthase beta chain: trpB.
- L-Arginine <=> Agmatine. L-Arginine <=> Agmatine + CO2 (R00566, EC 4.1.1.19). Catalysed by arginine decarboxylase: speA (ACOJR9_17975).
- Agmatine <=> N1-[(S)-3-amino-3-carboxypropyl]agmatine. N1-[(S)-3-amino-3-carboxypropyl]agmatine + NADP+ + H2O <=> Agmatine + L-Aspartate 4-semialdehyde + NADPH + H+ (R13291, EC 1.5.1.55). Catalysed by carboxyaminopropylagmatine dehydrogenase: ACOJR9_14940.
- N1-[(S)-3-amino-3-carboxypropyl]agmatine <=> N1-(3-Aminopropyl)agmatine. N1-[(S)-3-amino-3-carboxypropyl]agmatine <=> N1-(3-Aminopropyl)agmatine + CO2 (R13284, EC 4.1.1.127). Catalysed by carboxyaminopropylagmatine decarboxylase: nspC (ACOJR9_14945).
- Prephenate <=> 3-(4-Hydroxyphenyl)pyruvate. Prephenate + NAD+ <=> 3-(4-Hydroxyphenyl)pyruvate + CO2 + NADH + H+ (R01728, EC 1.3.1.12). Catalysed by chorismate mutase / prephenate dehydrogenase: tyrA.
- Isocitrate <=> 2-Oxoglutarate. Isocitrate + NAD+ <=> 2-Oxoglutarate + CO2 + NADH + H+ (R00709, EC 1.1.1.41). Catalysed by isocitrate dehydrogenase (NAD+): ACOJR9_04695.
- Isocitrate <=> Oxalosuccinate. Isocitrate + NADP+ <=> Oxalosuccinate + NADPH + H+ (R01899, EC 1.1.1.42). Catalysed by isocitrate dehydrogenase: ACOJR9_10735.
- Oxalosuccinate <=> 2-Oxoglutarate. Oxalosuccinate <=> 2-Oxoglutarate + CO2 (R00268, EC 1.1.1.42). Catalysed by isocitrate dehydrogenase: ACOJR9_10735.
- (S)-Malate <=> Fumarate. (S)-Malate <=> Fumarate + H2O (R01082, EC 4.2.1.2). Catalysed by fumarate hydratase, class I: ACOJR9_09660; fumarate hydratase, class II: ACOJR9_15255.
- D-Glucose 1-phosphate <=> alpha-D-Glucose 6-phosphate (R00959, EC 5.4.2.2). Catalysed by phosphoglucomutase: pgm (ACOJR9_07520).
- alpha-D-Glucose 6-phosphate <=> beta-D-Glucose 6-phosphate (R02739, EC 5.1.3.15, 5.3.1.9). Catalysed by glucose-6-phosphate 1-epimerase: ACOJR9_11640; glucose-6-phosphate isomerase: pgi (ACOJR9_14850).
- beta-D-Glucose 6-phosphate <=> D-Glucono-1,5-lactone 6-phosphate. beta-D-Glucose 6-phosphate + NADP+ <=> D-Glucono-1,5-lactone 6-phosphate + NADPH + H+ (R02736, EC 1.1.1.363, 1.1.1.49). Catalysed by glucose-6-phosphate 1-dehydrogenase: zwf (ACOJR9_11665).
- D-Glucono-1,5-lactone 6-phosphate <=> 6-Phospho-D-gluconate. D-Glucono-1,5-lactone 6-phosphate + H2O <=> 6-Phospho-D-gluconate (R02035, EC 3.1.1.31). Catalysed by 6-phosphogluconolactonase: pgl (ACOJR9_11660).
- 6-Phospho-D-gluconate <=> D-Ribulose 5-phosphate. 6-Phospho-D-gluconate + NADP+ <=> D-Ribulose 5-phosphate + CO2 + NADPH + H+ (R01528, EC 1.1.1.44). Catalysed by 6-phosphogluconate dehydrogenase: gndA (ACOJR9_11615).
- 6-Phospho-D-gluconate <=> D-Ribulose 5-phosphate. 6-Phospho-D-gluconate + NAD+ <=> D-Ribulose 5-phosphate + CO2 + NADH + H+ (R10221, EC 1.1.1.343). Catalysed by 6-phosphogluconate dehydrogenase: gndA.
- beta-D-Glucose 6-phosphate <=> D-Glucono-1,5-lactone 6-phosphate. beta-D-Glucose 6-phosphate + NAD+ <=> D-Glucono-1,5-lactone 6-phosphate + NADH + H+ (R10907, EC 1.1.1.363). Catalysed by glucose-6-phosphate 1-dehydrogenase: zwf.
- alpha-D-Glucose 6-phosphate <=> beta-D-Fructose 6-phosphate (R02740, EC 5.3.1.9). Catalysed by glucose-6-phosphate isomerase: pgi.
- alpha-D-Glucose 6-phosphate <=> D-Fructose 6-phosphate (R13199, EC 5.3.1.9). Catalysed by glucose-6-phosphate isomerase: pgi.
- D-Glucose 1-phosphate <=> D-Glucose 6-phosphate (R08639, EC 5.4.2.2). Catalysed by phosphoglucomutase: pgm.
- D-Glucose 6-phosphate <=> D-Glucose. ATP + D-Glucose <=> ADP + D-Glucose 6-phosphate (R00299, EC 2.7.1.2). Catalysed by glucokinase: ACOJR9_11650.
- D-Glucose 6-phosphate <=> D-Fructose 6-phosphate (R00771, EC 5.3.1.9). Catalysed by glucose-6-phosphate isomerase: pgi.
- 1D-myo-Inositol 3-phosphate <=> myo-Inositol. 1D-myo-Inositol 3-phosphate + H2O <=> myo-Inositol + Orthophosphate (R01187, EC 3.1.3.25). Catalysed by myo-inositol-1(or 4)-monophosphatase: suhB (ACOJR9_13250).
- Starch <=> D-Glucose 1-phosphate. Starch + Orthophosphate <=> Amylose + D-Glucose 1-phosphate (R02111, EC 2.4.1.1). Catalysed by glycogen phosphorylase: ACOJR9_07525; 4-alpha-glucanotransferase: malQ (ACOJR9_11630).
- alpha,alpha-Trehalose <=> D-Glucose. alpha,alpha-Trehalose + H2O <=> 2 D-Glucose (R00010, EC 3.2.1.28). Catalysed by alpha,alpha-trehalase: ACOJR9_04255.
- L-Homoserine <=> O-Succinyl-L-homoserine. Succinyl-CoA + L-Homoserine <=> CoA + O-Succinyl-L-homoserine (R01777, EC 2.3.1.46). Catalysed by homoserine O-acetyltransferase/O-succinyltransferase: ACOJR9_07110; homoserine O-succinyltransferase/O-acetyltransferase: metA (ACOJR9_05260).
- Succinate <=> Succinyl-CoA. ATP + Succinate + CoA <=> ADP + Orthophosphate + Succinyl-CoA (R00405, EC 6.2.1.5). Catalysed by succinyl-CoA synthetase alpha subunit: sucD (ACOJR9_09380); succinyl-CoA synthetase beta subunit: sucC (ACOJR9_09375).
- Succinate <=> Fumarate. Quinone + Succinate <=> Hydroquinone + Fumarate (R02164, EC 1.3.5.1). Catalysed by succinate dehydrogenase flavoprotein subunit: sdhA (ACOJR9_09355); succinate dehydrogenase iron-sulfur subunit: ACOJR9_09360; succinate dehydrogenase membrane anchor subunit: sdhD (ACOJR9_09350).
- L-Threonine <=> 2-Oxobutanoate. L-Threonine <=> 2-Oxobutanoate + Ammonia (R00996, EC 4.3.1.19). Catalysed by threonine dehydratase: ilvA.
- Penicillin <=> 6-Aminopenicillanate. Penicillin + H2O <=> Carboxylate + 6-Aminopenicillanate (R02170, EC 3.5.1.11). Catalysed by penicillin G amidase: ACOJR9_08060.
- Fe-coproporphyrin III <=> Coproporphyrin III. Fe-coproporphyrin III + 2 H+ <=> Coproporphyrin III + Fe2+ (R11329, EC 4.99.1.9). Catalysed by protoporphyrin/coproporphyrin ferrochelatase: hemH.
- Aminofructose 6-phosphate <=> Iminoerythrose 4-phosphate. Aminofructose 6-phosphate + D-Ribose 5-phosphate <=> Iminoerythrose 4-phosphate + Sedoheptulose 7-phosphate (R06590, EC 2.2.1.1). Catalysed by transketolase: tkt.
- AMP <=> ADP. ATP + AMP <=> 2 ADP (R00127, EC 2.7.4.3). Catalysed by adenylate kinase: adk (ACOJR9_12520).
- IMP <=> 1-(5'-Phosphoribosyl)-5-formamido-4-imidazolecarboxamide. IMP + H2O <=> 1-(5'-Phosphoribosyl)-5-formamido-4-imidazolecarboxamide (R01127, EC 3.5.4.10). Catalysed by phosphoribosylaminoimidazolecarboxamide formyltransferase / IMP cyclohydrolase: purH (ACOJR9_18135).
- IMP <=> Xanthosine 5'-phosphate. IMP + NAD+ + H2O <=> Xanthosine 5'-phosphate + NADH + H+ (R01130, EC 1.1.1.205). Catalysed by IMP dehydrogenase: guaB (ACOJR9_13110).
- Xanthosine <=> Xanthine. Xanthosine + Orthophosphate <=> Xanthine + alpha-D-Ribose 1-phosphate (R02297, EC 2.4.2.1). Catalysed by purine/pyrimidine-nucleoside phosphorylase: ACOJR9_05280.
- L-Asparagine <=> L-Aspartate. L-Asparagine + H2O <=> L-Aspartate + Ammonia (R00485, EC 3.5.1.1). Catalysed by L-asparaginase: ansA (ACOJR9_10660).
- Sulfate <=> Adenylyl sulfate. ATP + Sulfate <=> Diphosphate + Adenylyl sulfate (R00529, EC 2.7.7.4). Catalysed by sulfate adenylyltransferase subunit 1: cysN (ACOJR9_05915); sulfate adenylyltransferase subunit 2: cysD (ACOJR9_05930).
- L-Asparagine <=> L-Aspartate. ATP + L-Aspartate + L-Glutamine + H2O <=> AMP + Diphosphate + L-Asparagine + L-Glutamate (R00578, EC 6.3.5.4). Catalysed by asparagine synthase (glutamine-hydrolysing): asnB (ACOJR9_05885), asnB (ACOJR9_13480).
- Ethanol <=> Acetaldehyde. Ethanol + NADP+ <=> Acetaldehyde + NADPH + H+ (R00746, EC 1.1.1.2). Catalysed by alcohol dehydrogenase (NADP+): ACOJR9_00910; alcohol/geraniol dehydrogenase (NADP+): ahr (ACOJR9_07385); alcohol dehydrogenase (NADP+): ACOJR9_07395.
- Ethanol <=> Acetaldehyde. Ethanol + NAD+ <=> Acetaldehyde + NADH + H+ (R00754, EC 1.1.1.1). Catalysed by S-(hydroxymethyl)glutathione dehydrogenase / alcohol dehydrogenase: ACOJR9_14885; alcohol dehydrogenase, propanol-preferring: ACOJR9_10920.
- 5-Phosphoribosylamine <=> 5-Phospho-alpha-D-ribose 1-diphosphate. 5-Phosphoribosylamine + Diphosphate + L-Glutamate <=> L-Glutamine + 5-Phospho-alpha-D-ribose 1-diphosphate + H2O (R01072, EC 2.4.2.14). Catalysed by amidophosphoribosyltransferase: purF (ACOJR9_12130).
- L-Leucine <=> 4-Methyl-2-oxopentanoate. L-Leucine + H2O + NAD+ <=> 4-Methyl-2-oxopentanoate + Ammonia + NADH + H+ (R01088, EC 1.4.1.9). Catalysed by leucine dehydrogenase: ACOJR9_05440.
- L-Leucine <=> 4-Methyl-2-oxopentanoate. L-Leucine + 2-Oxoglutarate <=> 4-Methyl-2-oxopentanoate + L-Glutamate (R01090, EC 2.6.1.42). Catalysed by branched-chain amino acid aminotransferase: ACOJR9_03870.
- Butanoyl-CoA <=> Crotonoyl-CoA. Butanoyl-CoA + NAD+ <=> Crotonoyl-CoA + NADH + H+ (R01171, EC 1.3.1.44). Catalysed by enoyl-[acyl-carrier protein] reductase / trans-2-enoyl-CoA reductase (NAD+): fabV (ACOJR9_16150).
- Butanoyl-CoA <=> Crotonoyl-CoA. Butanoyl-CoA + FAD <=> FADH2 + Crotonoyl-CoA (R01175, EC 1.3.8.7). Catalysed by acyl-CoA dehydrogenase: ACOJR9_00970, ACOJR9_11255.
- alpha-D-Glucose <=> beta-D-Glucose (R01602, EC 5.1.3.3). Catalysed by aldose 1-epimerase: ACOJR9_01460.
- beta-D-Glucose <=> beta-D-Glucose 6-phosphate. ATP + beta-D-Glucose <=> ADP + beta-D-Glucose 6-phosphate (R01600, EC 2.7.1.2). Catalysed by glucokinase: ACOJR9_11650.
- Apo-[acyl-carrier protein] <=> Acyl-carrier protein. CoA + Apo-[acyl-carrier protein] <=> Adenosine 3',5'-bisphosphate + Acyl-carrier protein (R01625, EC 2.7.8.7). Catalysed by holo-[acyl-carrier protein] synthase: acpS (ACOJR9_03675).
- alpha-D-Glucose <=> alpha-D-Glucose 6-phosphate. ATP + alpha-D-Glucose <=> ADP + alpha-D-Glucose 6-phosphate (R01786, EC 2.7.1.2). Catalysed by glucokinase: ACOJR9_11650.
- (S)-3-Hydroxybutanoyl-CoA <=> Acetoacetyl-CoA. (S)-3-Hydroxybutanoyl-CoA + NAD+ <=> Acetoacetyl-CoA + NADH + H+ (R01975, EC 1.1.1.35). Catalysed by 3-hydroxyacyl-CoA dehydrogenase / enoyl-CoA hydratase / 3-hydroxybutyryl-CoA epimerase: fadJ (ACOJR9_05995); 3-hydroxyacyl-CoA dehydrogenase / enoyl-CoA hydratase / 3-hydroxybutyryl-CoA epimerase / enoyl-CoA isomerase: fadB (ACOJR9_02915).
- N-Acetylornithine <=> N-Acetyl-L-glutamate 5-semialdehyde. N-Acetylornithine + 2-Oxoglutarate <=> N-Acetyl-L-glutamate 5-semialdehyde + L-Glutamate (R02283, EC 2.6.1.11). Catalysed by acetylornithine/N-succinyldiaminopimelate aminotransferase: ACOJR9_02010.
- Prunasin <=> Mandelonitrile. Prunasin + H2O <=> Mandelonitrile + D-Glucose (R02558, EC 3.2.1.21). Catalysed by beta-glucosidase: ACOJR9_17760; beta-glucosidase: ACOJR9_17770.
- Long-chain acyl-CoA <=> Long-chain alcohol. Long-chain acyl-CoA + 2 NADPH + 2 H+ <=> Long-chain alcohol + 2 NADP+ + CoA (R10104, EC 1.2.1.84). Catalysed by alcohol-forming fatty acyl-CoA reductase: ACOJR9_03700, ACOJR9_17035.
- Long-chain alcohol <=> Wax ester. Long-chain acyl-CoA + Long-chain alcohol <=> CoA + Wax ester (R13459, EC 2.3.1.75). Catalysed by wax synthase / diacylglycerol O-acyltransferase: ACOJR9_12330.
- Prunasin <=> Amygdalin. Prunasin + D-Glucose <=> Amygdalin + H2O (R02985, EC 3.2.1.21). Catalysed by beta-glucosidase: ACOJR9_17760; beta-glucosidase: ACOJR9_17770.
- (S)-3-Hydroxybutanoyl-CoA <=> Crotonoyl-CoA. (S)-3-Hydroxybutanoyl-CoA <=> Crotonoyl-CoA + H2O (R03026, EC 4.2.1.17). Catalysed by 3-hydroxyacyl-CoA dehydrogenase / enoyl-CoA hydratase / 3-hydroxybutyryl-CoA epimerase: fadJ; 3-hydroxyacyl-CoA dehydrogenase / enoyl-CoA hydratase / 3-hydroxybutyryl-CoA epimerase / enoyl-CoA isomerase: fadB.
- (S)-2-Methylbutanoyl-CoA <=> 2-Methylbut-2-enoyl-CoA. (S)-2-Methylbutanoyl-CoA + Acceptor <=> 2-Methylbut-2-enoyl-CoA + Reduced acceptor (R03172, EC 1.3.8.7). Catalysed by acyl-CoA dehydrogenase: ACOJR9_00970, ACOJR9_11255.
- Links (S)-2-Methylbutanoyl-CoA and CoA. (S)-2-Methylbutanoyl-CoA + Enzyme N6-(dihydrolipoyl)lysine <=> CoA + [Dihydrolipoyllysine-residue (2-methylpropanoyl)transferase] S-(2-methylbutanoyl)dihydrolipoyllysine (R03174, EC 2.3.1.168). Catalysed by 2-oxoisovalerate dehydrogenase E2 component (dihydrolipoyl transacylase): ACOJR9_09685.
- 5-Phosphoribosylamine <=> 5'-Phosphoribosylglycinamide. ATP + 5-Phosphoribosylamine + Glycine <=> ADP + Orthophosphate + 5'-Phosphoribosylglycinamide (R04144, EC 6.3.4.13). Catalysed by phosphoribosylamine---glycine ligase: purD (ACOJR9_18145).
- 5'-Phosphoribosylglycinamide <=> 5'-Phosphoribosyl-N-formylglycinamide. 10-Formyltetrahydrofolate + 5'-Phosphoribosylglycinamide <=> Tetrahydrofolate + 5'-Phosphoribosyl-N-formylglycinamide (R04325, EC 2.1.2.2). Catalysed by phosphoribosylglycinamide formyltransferase 1: purN (ACOJR9_10345).
- 5'-Phosphoribosyl-N-formylglycinamide <=> 2-(Formamido)-N1-(5'-phosphoribosyl)acetamidine. ATP + 5'-Phosphoribosyl-N-formylglycinamide + L-Glutamine + H2O <=> ADP + Orthophosphate + 2-(Formamido)-N1-(5'-phosphoribosyl)acetamidine + L-Glutamate (R04463, EC 6.3.5.3). Catalysed by phosphoribosylformylglycinamidine synthase: purL (ACOJR9_04900).
- 2-(Formamido)-N1-(5'-phosphoribosyl)acetamidine <=> Aminoimidazole ribotide. ATP + 2-(Formamido)-N1-(5'-phosphoribosyl)acetamidine <=> ADP + Orthophosphate + Aminoimidazole ribotide (R04208, EC 6.3.3.1). Catalysed by phosphoribosylformylglycinamidine cyclo-ligase: purM (ACOJR9_10340).
- Aminoimidazole ribotide <=> 5-Carboxyamino-1-(5-phospho-D-ribosyl)imidazole. ATP + Aminoimidazole ribotide + HCO3- <=> ADP + Orthophosphate + 5-Carboxyamino-1-(5-phospho-D-ribosyl)imidazole (R07404, EC 6.3.4.18). Catalysed by 5-(carboxyamino)imidazole ribonucleotide synthase: ACOJR9_02345.
- 5-Carboxyamino-1-(5-phospho-D-ribosyl)imidazole <=> 1-(5-Phospho-D-ribosyl)-5-amino-4-imidazolecarboxylate (R07405, EC 5.4.99.18). Catalysed by 5-(carboxyamino)imidazole ribonucleotide mutase: purE (ACOJR9_02340).
- 1-(5-Phospho-D-ribosyl)-5-amino-4-imidazolecarboxylate <=> 1-(5'-Phosphoribosyl)-5-amino-4-(N-succinocarboxamide)-imidazole. ATP + 1-(5-Phospho-D-ribosyl)-5-amino-4-imidazolecarboxylate + L-Aspartate <=> ADP + Orthophosphate + 1-(5'-Phosphoribosyl)-5-amino-4-(N-succinocarboxamide)-imidazole (R04591, EC 6.3.2.6). Catalysed by phosphoribosylaminoimidazole-succinocarboxamide synthase: purC (ACOJR9_10275).
- 1-(5'-Phosphoribosyl)-5-amino-4-(N-succinocarboxamide)-imidazole <=> 1-(5'-Phosphoribosyl)-5-amino-4-imidazolecarboxamide. 1-(5'-Phosphoribosyl)-5-amino-4-(N-succinocarboxamide)-imidazole <=> Fumarate + 1-(5'-Phosphoribosyl)-5-amino-4-imidazolecarboxamide (R04559, EC 4.3.2.2). Catalysed by adenylosuccinate lyase: purB (ACOJR9_10755).
- 1-(5'-Phosphoribosyl)-5-amino-4-imidazolecarboxamide <=> 1-(5'-Phosphoribosyl)-5-formamido-4-imidazolecarboxamide. 10-Formyltetrahydrofolate + 1-(5'-Phosphoribosyl)-5-amino-4-imidazolecarboxamide <=> Tetrahydrofolate + 1-(5'-Phosphoribosyl)-5-formamido-4-imidazolecarboxamide (R04560, EC 2.1.2.3). Catalysed by phosphoribosylaminoimidazolecarboxamide formyltransferase / IMP cyclohydrolase: purH.
- (2S,3S)-3-Hydroxy-2-methylbutanoyl-CoA <=> 2-Methylacetoacetyl-CoA. (2S,3S)-3-Hydroxy-2-methylbutanoyl-CoA + NAD+ <=> 2-Methylacetoacetyl-CoA + NADH + H+ (R04203, EC 1.1.1.35). Catalysed by 3-hydroxyacyl-CoA dehydrogenase / enoyl-CoA hydratase / 3-hydroxybutyryl-CoA epimerase: fadJ; 3-hydroxyacyl-CoA dehydrogenase / enoyl-CoA hydratase / 3-hydroxybutyryl-CoA epimerase / enoyl-CoA isomerase: fadB.
- (2S,3S)-3-Hydroxy-2-methylbutanoyl-CoA <=> 2-Methylbut-2-enoyl-CoA. (2S,3S)-3-Hydroxy-2-methylbutanoyl-CoA <=> 2-Methylbut-2-enoyl-CoA + H2O (R04204, EC 4.2.1.17). Catalysed by 3-hydroxyacyl-CoA dehydrogenase / enoyl-CoA hydratase / 3-hydroxybutyryl-CoA epimerase: fadJ; 3-hydroxyacyl-CoA dehydrogenase / enoyl-CoA hydratase / 3-hydroxybutyryl-CoA epimerase / enoyl-CoA isomerase: fadB.
- 2-Octaprenyl-6-methoxy-1,4-benzoquinone <=> 2-Octaprenyl-3-methyl-6-methoxy-1,4-benzoquinone. 2-Octaprenyl-6-methoxy-1,4-benzoquinone + S-Adenosyl-L-methionine <=> 2-Octaprenyl-3-methyl-6-methoxy-1,4-benzoquinone + S-Adenosyl-L-homocysteine (R04990). Catalysed by demethylmenaquinone methyltransferase / 2-methoxy-6-polyprenyl-1,4-benzoquinol methylase: ubiE.
- Ethanol <=> Acetaldehyde. Ethanol + 2 Ferricytochrome c <=> 2 Ferrocytochrome c + Acetaldehyde + 2 H+ (R05198, EC 1.1.2.8). Catalysed by alcohol dehydrogenase (cytochrome c): ACOJR9_04095.
- 2-Octaprenyl-3-methyl-5-hydroxy-6-methoxy-1,4-benzoquinone <=> Ubiquinone-8. 2-Octaprenyl-3-methyl-5-hydroxy-6-methoxy-1,4-benzoquinone + S-Adenosyl-L-methionine <=> Ubiquinone-8 + S-Adenosyl-L-homocysteine (R05614, EC 2.1.1.64). Catalysed by 2-polyprenyl-6-hydroxyphenyl methylase / 3-demethylubiquinone-9 3-methyltransferase: ubiG.
- UDP-glucose <=> D-Glucose 1-phosphate. UTP + D-Glucose 1-phosphate <=> Diphosphate + UDP-glucose (R00289, EC 2.7.7.9). Catalysed by UTP--glucose-1-phosphate uridylyltransferase: galU (ACOJR9_04685).
- D-Fructose <=> D-Fructose 6-phosphate. ATP + D-Fructose <=> ADP + D-Fructose 6-phosphate (R00760, EC 2.7.1.4). Catalysed by fructokinase: ACOJR9_17495.
- (S)-3-Methyl-2-oxopentanoic acid + Enzyme N6-(lipoyl)lysine <=> [Dihydrolipoyllysine-residue (2-methylpropanoyl)transferase] S-(2-methylbutanoyl)dihydrolipoyllysine + CO2 (R04225, EC 1.2.4.4). Catalysed by 2-oxoisovalerate dehydrogenase E1 component subunit alpha: ACOJR9_09675; 2-oxoisovalerate dehydrogenase E1 component subunit beta: ACOJR9_09680.
- Prephytoene diphosphate <=> all-trans-Phytoene + Diphosphate (R07270, EC 2.5.1.32). Catalysed by 15-cis-phytoene synthase: ACOJR9_11755.
- Enzyme N6-(dihydrolipoyl)lysine + NAD+ <=> Enzyme N6-(lipoyl)lysine + NADH + H+ (R07618, EC 1.8.1.4). Catalysed by dihydrolipoyl dehydrogenase: lpdA.

[Other genes on the map]
- glpE (ACOJR9_00430): (GenBank) thiosulfate sulfurtransferase GlpE [K02439; EC 2.8.1.1]
- plsX (ACOJR9_08510): (GenBank) phosphate acyltransferase PlsX [K03621; EC 2.3.1.274]
- ACOJR9_17455: carbon-nitrogen hydrolase [K12251; EC 3.5.1.53]

[Modules complete in this genome]
- Valine/isoleucine biosynthesis, pyruvate => valine / 2-oxobutanoate => isoleucine (M00019)
- Cysteine biosynthesis, serine => cysteine (M00021)
- Shikimate pathway, phosphoenolpyruvate + erythrose-4P => chorismate (M00022)
- Tryptophan biosynthesis, chorismate => tryptophan (M00023)
- C10-C20 isoprenoid biosynthesis, bacteria (M00364)
- C10-C20 isoprenoid biosynthesis, archaea (M00365)
- Histidine biosynthesis, PRPP => histidine (M00026)
- Glyoxylate cycle (M00012)
- Ubiquinone biosynthesis, prokaryotes, chorismate (+ polyprenyl-PP) => ubiquinol (M00117)
- Threonine biosynthesis, aspartate => homoserine => threonine (M00018)
- Heme biosynthesis, plants and bacteria, glutamate => heme (M00121)
- C5 isoprenoid biosynthesis, non-mevalonate pathway (M00096)
- Lycopene biosynthesis, geranylgeranyl-PP => lycopene (M00097)
- Leucine biosynthesis, 2-oxoisovalerate => 2-oxoisocaproate (M00432)
- Siroheme biosynthesis, glutamyl-tRNA => siroheme (M00846)
- dTDP-L-Rha biosynthesis, Glc-1P => dTDP-L-Rha (M00793)
